TCA Cycle in Polaromonas sp. JS666
Subsystem of Polaromonas sp. JS666 SEED model (ModelSEED/ProjectNotebooks), a genome-scale metabolic model of Polaromonas sp. JS666. It holds 15 reactions and 23 genes.

1. (S)-malate:NAD+ oxidoreductase (rxn00248), EC 1.1.1.37
   NAD + L-Malate ⇌ NADH + Oxaloacetate + H+  (cytosol)
   Genes: (peg.2311) or (peg.2315) or (peg.5174)

2. Citrate oxaloacetate-lyase ((pro-3S)-CH2COO- -> acetyl-CoA) (rxn00256), EC 2.3.3.1
   H2O + Acetyl-CoA + Oxaloacetate → CoA + H+ + Citrate  (cytosol)
   Genes: peg.5167

3. citrate hydro-lyase (rxn00973), EC 4.2.1.3
   Citrate ⇌ Isocitrate  (cytosol)
   Genes: (peg.2215 and peg.5177) or (peg.5177 and peg.5180)

4. Isocitrate:NADP+ oxidoreductase (decarboxylating) (rxn01387), EC 1.1.1.42
   NADP + Isocitrate ⇌ NADPH + H+ + Oxalosuccinate  (cytosol)
   Genes: peg.5531

5. Oxalosuccinate:NADP+ oxidoreductase (decarboxylating) (rxn00199), EC 1.1.1.42
   H+ + Oxalosuccinate → CO2 + 2-Oxoglutarate  (cytosol)
   Genes: peg.5531

6. 2-Oxoglutarate:Thiamin diphosphate 2-oxidoreductase(decarboxylating (rxn00441), EC 1.2.4.2
   2-Oxoglutarate + TPP + H+ → CO2 + 3-Carboxy-1-hydroxypropyl-ThPP  (cytosol)
   Genes: peg.339

7. 3-Carboxy-1-hydroxypropyl-ThPP:lipoamde (rxn02376), EC 1.2.4.2
   Lipoamide + 3-Carboxy-1-hydroxypropyl-ThPP ⇌ TPP + S-Succinyldihydrolipoamide  (cytosol)
   Genes: peg.339

8. succinyl-CoA:enzyme N6-(dihydrolipoyl)lysine S-succinyltransferase (rxn01872), EC 2.3.1.61
   Succinyl-CoA + Dihydrolipoamide ⇌ CoA + S-Succinyldihydrolipoamide  (cytosol)
   Genes: peg.338

9. isocitrate hydro-lyase (rxn01388), EC 4.2.1.3
   Isocitrate ⇌ H2O + cis-Aconitate  (cytosol)
   Genes: (peg.2215) or (peg.5177) or (peg.5180)

10. citrate hydro-lyase (rxn00974), EC 4.2.1.3
   Citrate ⇌ H2O + cis-Aconitate  (cytosol)
   Genes: (peg.2215) or (peg.5177) or (peg.5180)

11. Citrate oxaloacetate-lyase ((pro-3S)-CH2COO- -->acetate) (rxn00265), EC 4.1.3.6
   Citrate ⇌ Acetate + Oxaloacetate  (cytosol)
   Genes: (peg.1417) or (peg.1677) or (peg.5175)

12. (S)-Malate hydro-lyase (rxn00799), EC 4.2.1.2
   L-Malate ⇌ H2O + Fumarate  (cytosol)
   Genes: (peg.2558) or (peg.2559)

13. Succinate:(acceptor) oxidoreductase (rxn00288), EC 1.3.99.1
   FAD + Succinate ⇌ Fumarate + FADH2  (cytosol)
   Genes: (peg.5169 and peg.5170) or (peg.5171 and peg.5172)

14. Succinate:CoA ligase (ADP-forming) (rxn00285), EC 6.2.1.5
   ATP + CoA + Succinate ⇌ ADP + Phosphate + Succinyl-CoA  (cytosol)
   Genes: peg.5216 and peg.5217

15. Dihydrolipoamide:NAD+ oxidoreductase (rxn01241), EC 1.8.1.4
   NAD + Dihydrolipoamide ⇌ NADH + H+ + Lipoamide  (cytosol)
   Genes: (peg.337) or (peg.387)

Genes: peg.5531, peg.2215, peg.5177, peg.5180, peg.2311, peg.2315, peg.5174, peg.2558, peg.2559, peg.5167, peg.5216, peg.5217, peg.1417, peg.1677, peg.5175, peg.337, peg.387, peg.5169, peg.5170, peg.5171, peg.5172, peg.338, peg.339